One subsystem of SRR9220434.asm1 (Gibbons-Lab/2021_microbiome_course_data), a genome-scale metabolic model of an organism or community that the file does not name: 5 reactions and 11 genes.
The model file names no subsystems; reactions are grouped by the subsystem or pathway that their identifiers have in BiGG, VMH, KEGG or MetaCyc, so a group may be only a fragment of its pathway.

1. GABA transport via ABC system  periplasm
   4-Aminobutanoate [periplasm] + ATP [cytosol] + H2O [cytosol] → 4-Aminobutanoate [cytosol] + ADP [cytosol] + H+ [cytosol] + Phosphate [cytosol]
   Genes: k141_5_245

2. L Alaninylglutamate  LalaLglu  transport via ABC system  periplasm
   L-alanine-L-glutamate [periplasm] + ATP [cytosol] + H2O [cytosol] → L-alanine-L-glutamate [cytosol] + ADP [cytosol] + H+ [cytosol] + Phosphate [cytosol]
   Genes: (k141_16_119 and k141_16_88 and k141_21_14 and k141_5_130) or (k141_11_61 and k141_16_119 and k141_16_88 and k141_21_14 and k141_5_130) or (k141_16_119 and k141_16_88 and k141_16_91 and k141_21_14 and k141_5_130)

3. Phenylacetaldehyde transport via ABC system  periplasm
   ATP [cytosol] + H2O [cytosol] + Phenylacetaldehyde [periplasm] → ADP [cytosol] + H+ [cytosol] + Phenylacetaldehyde [cytosol] + Phosphate [cytosol]
   Genes: k141_9_14

4. Phenyl ethylamine transport via ABC system  periplasm
   ATP [cytosol] + H2O [cytosol] + Phenethylamine [periplasm] → ADP [cytosol] + H+ [cytosol] + Phenethylamine [cytosol] + Phosphate [cytosol]
   Genes: k141_9_14

5. Urea transport via ABC system (periplasm)
   ATP [cytosol] + H2O [cytosol] + Urea [periplasm] → ADP [cytosol] + H+ [cytosol] + Phosphate [cytosol] + Urea [cytosol]
   Genes: k141_12_18 and k141_12_19 and k141_12_21

Genes: k141_5_245, k141_16_119, k141_16_88, k141_21_14, k141_5_130, k141_11_61, k141_16_91, k141_9_14, k141_12_18, k141_12_19, k141_12_21

Subsystem: Transport, ABC system